AGORA2 Bacillus cereus VD140: genome-scale metabolic model of Bacillus cereus VD140 (version 2.01)
AGORA2 reconstructs the metabolism of human-associated microbes: drafts from KBase/ModelSEED refined with the DEMETER pipeline (Heinken et al. 2023, PMID 36658342).

The model has 2025 reactions, 1898 metabolites and 1796 genes. Metabolites by compartment: cytosol 1712, extracellular space 186.

Subsystems (reactions, genes):
- Exchange/demand reaction: 205, 138
- Glycerophospholipid metabolism: 203, 84
- Transport, extracellular: 190, 238
- Fatty acid synthesis: 132, 38
- Cell wall biosynthesis: 81, 62
- Nucleotide interconversion: 78, 80
- Arginine and proline metabolism: 47, 82
- Valine, leucine, and isoleucine metabolism: 46, 61
- Xenobiotics metabolism: 45, 50
- Methionine and cysteine metabolism: 38, 75
- Glycolysis/gluconeogenesis: 36, 66
- Flavonoid, isoflavonoid, and polyphenol metabolism: 33, 23
- Reactions with no subsystem: 30, 73
- Folate metabolism: 29, 41
- Ubiquinone and other terpenoid-quinone biosynthesis: 26, 16
- Pyruvate metabolism: 26, 50
- Citric acid cycle: 25, 30
- Starch and sucrose metabolism: 24, 21
- Glycine, serine, alanine, and threonine metabolism: 23, 36
- Pentose phosphate pathway: 23, 36
- Fatty acid oxidation: 22, 28
- Pyrimidine synthesis: 21, 23
- Pyrimidine catabolism: 20, 31
- Biotin metabolism: 20, 12
- Histidine metabolism: 20, 34
- Peptide metabolism: 19, 10
- Miscellaneous: 19, 43
- Tryptophan metabolism: 19, 44
- NAD metabolism: 18, 30
- Terpenoid backbone biosynthesis: 18, 21
- Fructose and mannose metabolism: 17, 31
- Thiamine metabolism: 17, 25
- Phenylalanine metabolism: 17, 37
- Propanoate metabolism: 16, 42
- Purine catabolism: 16, 35
- Butanoate metabolism: 15, 26
- Glutamate metabolism: 15, 27
- Alanine and aspartate metabolism: 15, 36
- Lysine metabolism: 14, 31
- Glyoxylate and dicarboxylate metabolism: 14, 26
- Pentose and glucuronate interconversions: 14, 27
- Vitamin B12 metabolism: 13, 11
- Aminosugar metabolism: 13, 27
- Vitamin B2 metabolism: 13, 21
- CoA synthesis: 12, 15
- Sulfur metabolism: 12, 28
- Purine synthesis: 11, 12
- Beta-alanine metabolism: 10, 22
- Urea cycle: 10, 18
- Heme synthesis: 10, 16
- Galactose metabolism: 10, 22
- Tyrosine metabolism: 9, 30
- Drug metabolism: 8, 9
- Glutathione metabolism: 8, 16
- Vitamin B6 metabolism: 7, 9
- Nucleotide sugar metabolism: 7, 11
- Aminobenzoate degradation: 6, 15
- Sphingolipid metabolism: 6, 10
- Plant polysaccharide degradation: 5, 3
- N-glycan degradation: 5, 6
- Ascorbate and aldarate metabolism: 5, 7
- Tetrahydrobiopterin metabolism: 5, 8
- Cholesterol metabolism: 5, 8
- O-glycan degradation: 5, 3
- Inositol phosphate metabolism: 5, 4
- Naphthalene degradation: 5, 5
- Unassigned: 5, 10
- Caffeine metabolism: 4, 1
- Steroid metabolism: 4, 5
- Nucleotide salvage pathway: 4, 7
- Phenylpropanoid biosynthesis: 4, 2
- Bile acid metabolism: 4, 27
- Squalene and cholesterol synthesis: 4, 8
- Methane metabolism: 4, 4
- Vitamin A metabolism: 4, 8
- Selenoamino acid metabolism: 4, 21
- Benzoate degradation: 3, 3
- Zeatin biosynthesis: 3, 3
- Fluorobenzoate degradation: 3, 1
- Biosynthesis of 12-, 14- and 16-membered macrolides: 3, 2
- Geraniol degradation: 3, 8
- Lipopolysaccharide biosynthesis: 3, 4
- Nitrogen metabolism: 3, 3
- Bile acid synthesis: 3, 7
- Fatty acid biosynthesis: 3, 2
- Isoquinoline alkaloid biosynthesis: 3, 4
- ROS detoxification: 3, 22
- Polycyclic aromatic hydrocarbon degradation: 2, 1
- D-Arginine and D-ornithine metabolism: 2, 2
- Toluene degradation: 2, 3
- Carbon fixation pathways in prokaryotes: 2, 8
- Tropane, piperidine and pyridine alkaloid biosynthesis: 2, 2
- Phosphonate and phosphinate metabolism: 2, 2
- Atrazine degradation: 2, 4
- Oxidative phosphorylation: 2, 6
- tRNA Charging: 2, 3
- Biosynthesis of siderophore group nonribosomal peptides: 2, 15
- Taurine and hypotaurine metabolism: 2, 6
- Histone phosphorylation: 2, 5
- Limonene and pinene degradation: 2, 4
- Others: 2, 4
- Glycine, serine and threonine metabolism: 1, 1
- Indole alkaloid biosynthesis: 1, 2
- C5-branched dibasic acid metabolism: 1, 1
- Nicotine degradation: 1, 1
- Glycosphingolipid metabolism: 1, 3
- Arachidonic acid metabolism: 1, 1
- Ubiquinone synthesis: 1, 2
- Primary amine metabolism: 1, 2
- Cyanoamino acid metabolism: 1, 4
- Aminophosphonate metabolism: 1, 2
- Lipoate metabolism: 1, 1
- Carbon fixation in photosynthetic organisms: 1, 1